Beta-alanine metabolism in Clostridium botulinum F str Langeland
Subsystem of AGORA2 Clostridium botulinum F str Langeland, a genome-scale metabolic model of Clostridium botulinum F str Langeland, version 2.01. It holds 9 reactions and 13 genes.

1. 2,2-iminodipropanoate:NAD+ oxidoreductase (L-alanine-forming)
   Alanopine + H2O + NAD+ ⇌ L-alanine + H+ + NADH + Pyruvate  (cytosol)
   Genes: WP_012099712.1

2. 2,3-diaminopropanoate ammonia-lyase
   2,3-diaminopropionate + H2O ⇌ 2 Ammonium + Pyruvate  (cytosol)
   Genes: WP_012101142.1

3. N-(D-1-carboxyethyl)-beta-alanine:NAD+ oxidoreductase(beta-alanine-forming)
   beta-Alanopine + H2O + NAD+ ⇌ beta-alanine + H+ + NADH + Pyruvate  (cytosol)
   Genes: WP_012101202.1 or CLI_RS01490

4. N-Acetyl-beta-alanine amidohydrolase
   H2O + N-Acetyl-beta-alanine ⇌ Acetate + beta-alanine  (cytosol)
   Genes: WP_003400053.1 or CLI_RS14095

5. Aminobutyraldehyde Dehydrogenase, EC 1.2.1.-, 1.2.1.19, 1.2.1.3
   4-Aminobutanal + H2O + NAD+ → 4-Aminobutanoate + 2 H+ + NADH  (cytosol)
   Genes: (WP_011987997.1 or CLI_RS05765) or (CLI_RS15730 or WP_003357473.1)

6. 4-Aminobutyraldehyde:nad[c]+ oxidoreductase, EC 1.2.1.3
   4-Aminobutanal + H2O + NADP+ ⇌ 4-Aminobutanoate + 2 H+ + NADPH  (cytosol)
   Genes: CLI_RS05765 or WP_011987997.1

7. Aspartate 1-Decarboxylase, EC 4.1.1.11, 4.1.1.15
   L-aspartate + H+ → beta-alanine + CO2  (cytosol)
   Genes: 441772.13.432.peg

8. beta-Alanyl-CoA cmmonia-lyase
   beta-Alanyl-CoA ⇌ H+ + Ammonium + acryloyl-CoA(4-)  (cytosol)
   Genes: CLI_RS13365 or WP_012100533.1

9. Beta-Aminopropion Aldehyde:NAD+ Oxidoreductase
   beta-Aminopropion aldehyde + H2O + NAD+ → beta-alanine + 2 H+ + NADH  (cytosol)
   Genes: CLI_RS05765 or WP_011987997.1